AGORA 1.03 Serratia marcescens Db11: Ubiquinone and other terpenoid-quinone biosynthesis
Organism: Serratia marcescens Db11
27 reactions and 24 genes.

- 2-Octaprenyl-3-methyl-6-methoxy-1,4-benzoquinone + NADPH + O2 => H2O + NADP+ + 2-Octaprenyl-3-methyl-5-hydroxy-6-methoxy-1,4-benzoquinone in the cytosol. oxidoreductase, encoded by g.245248.CDS.108 or g.245248.CDS.3245.
- 2-Demethylmenaquinol 8 + S-Adenosyl-L-methionine => S-Adenosyl-L-homocysteine + H+ + Menaquinol 8 in the cytosol. S-adenosylmethione:2-demthylmenaquinole methyltransferase (menaquinone 8) (EC 2.1.1.163), encoded by 615.1.peg.3906.
- 2-Demethylmenaquinone 8 + S-Adenosyl-L-methionine <=> S-Adenosyl-L-homocysteine + H+ + Menaquinone 8 in the cytosol. S-adenosylmethione:2-demthylmenaquinone methyltransferase (menaquinone 8), encoded by g.245248.CDS.4521.
- S-Adenosyl-L-methionine + Demethylphylloquinone <=> S-Adenosyl-L-homocysteine + H+ + phylloquinone in the cytosol. 2-heptaprenyl-1,4-naphthoquinone methyltransferase (EC 2.1.1.163), encoded by g.245248.CDS.4521 or g.245248.CDS.4521.
- chorismate => 4-hydroxybenzoate + pyruvate in the cytosol. Chorismate pyruvate lyase (EC 4.1.3.40), encoded by 615.1.peg.1933.
- 4-hydroxybenzoate + all-trans-Octaprenyl diphosphate => 3-Octaprenyl-4-hydroxybenzoate + Diphosphate in the cytosol. Hydroxybenzoate octaprenyltransferase (EC 2.5.1.39), encoded by 615.1.peg.1934.
- 3-Octaprenyl-4-hydroxybenzoate + H+ => 2-Octaprenylphenol + CO2 in the cytosol. Octaprenyl-hydroxybenzoate decarboxylase (EC 4.1.1.98), encoded by 615.1.peg.3130 and 615.1.peg.3918.
- 2-Octaprenylphenol + H+ + NADPH + O2 => 2-Octaprenyl-6-hydroxyphenol + H2O + NADP+ in the cytosol. R04987, encoded by g.245248.CDS.4103.
- 2-Octaprenyl-6-hydroxyphenol + S-Adenosyl-L-methionine => 2-Octaprenyl-6-methoxyphenol + S-Adenosyl-L-homocysteine + H+ in the cytosol. 2-octaprenyl-6-hydroxyphenol methylase (EC 2.1.1.222), encoded by 615.1.peg.3196.
- 2-Octaprenyl-6-methoxyphenol + O2 => 2-Octaprenyl-6-methoxy-1,4-benzoquinone + H2O in the cytosol. 2-octaprenyl-6-methoxyphenol hydroxylase, encoded by g.245248.CDS.3206.
- 2-Octaprenyl-6-methoxyphenol + 0.5 O2 => 2-Octaprenyl-6-methoxy-1,4-benzoquinol in the cytosol. 2-octaprenyl-6-methoxyphenol hydroxylase, encoded by 615.1.peg.2409.
- 2-Octaprenyl-6-methoxy-1,4-benzoquinol + S-Adenosyl-L-methionine => 2-Octaprenyl-3-methyl-6-methoxy- 1,4-benzoquinol + S-Adenosyl-L-homocysteine + H+ in the cytosol. 2-Octaprenyl-6-methoxy-benzoquinol methylase (EC 2.1.1.201), encoded by 615.1.peg.3906.
- 2-Octaprenyl-3-methyl-6-methoxy- 1,4-benzoquinol + 0.5 O2 => 2-Octaprenyl-3-methyl-5-hydroxy-6-methoxy-1,4-benzoquinol in the cytosol. 2-Octaprenyl-3-methyl-6-methoxy-1,4-benzoquinol hydroxylase, encoded by 615.1.peg.2410 or 615.1.peg.5311.
- 2-Octaprenyl-3-methyl-5-hydroxy-6-methoxy-1,4-benzoquinol + S-Adenosyl-L-methionine => S-Adenosyl-L-homocysteine + H+ + Ubiquinol-8 in the cytosol. 3-Dimethylubiquinonol 3-methyltransferase (EC 2.1.1.64), encoded by 615.1.peg.3196.
- 2-Octaprenyl-3-methyl-6-methoxy- 1,4-benzoquinol + 2 ATP + 3 H2O + NAD+ => 2-Octaprenyl-3-methyl-5-hydroxy-6-methoxy-1,4-benzoquinol + 2 ADP + 3 H+ + NADH + 2 phosphate in the cytosol. 2-Octaprenyl-3-methyl-6-methoxy-1,4-benzoquinol hydroxylase (anaerobic), no gene assigned.
- 2-Octaprenyl-6-methoxyphenol + 2 ATP + 3 H2O + NAD+ => 2-Octaprenyl-6-methoxy-1,4-benzoquinol + 2 ADP + 3 H+ + NADH + 2 phosphate in the cytosol. 2-octaprenyl-6-methoxyphenol hydroxylase (anaerobic), no gene assigned.
- 2-Octaprenylphenol + 0.5 O2 => 2-Octaprenyl-6-hydroxyphenol in the cytosol. 2-Octaprenylphenol hydroxylase, encoded by 615.1.peg.3908.
- 2-Octaprenylphenol + 2 ATP + 3 H2O + NAD+ => 2-Octaprenyl-6-hydroxyphenol + 2 ADP + 3 H+ + NADH + 2 phosphate in the cytosol. 2-Octaprenylphenol hydroxylase (anaerobic), no gene assigned.
- chorismate <=> Isochorismate in the cytosol. isochorismate synthase (EC 5.4.4.2), encoded by g.245248.CDS.2418.
- 2-Oxoglutarate + H+ + Isochorismate => 2-Succinyl-5-enolpyruvyl-6-hydroxy-3-cyclohexene-1-carboxylate + CO2 in the cytosol. 2-succinyl-5-enolpyruvyl-6-hydroxy-3-cyclohexene-1-carboxylic-acid synthase, encoded by 615.1.peg.3181.
- 2-Succinyl-5-enolpyruvyl-6-hydroxy-3-cyclohexene-1-carboxylate => 2-Succinyl-6-hydroxy-2,4-cyclohexadiene-1-carboxylate + pyruvate in the cytosol. 2-succinyl-6-hydroxy-2,4-cyclohexadiene-1-carboxylate synthase (EC 4.2.99.20), encoded by 615.1.peg.3182.
- 2-Succinyl-6-hydroxy-2,4-cyclohexadiene-1-carboxylate => H2O + o-Succinylbenzoate in the cytosol. O-succinylbenzoate-CoA synthase (EC 4.2.1.113), encoded by 615.1.peg.3184.
- ATP + CoA + o-Succinylbenzoate => AMP + Diphosphate + O-Succinylbenzoyl-CoA in the cytosol. o-succinylbenzoate-CoA ligase (EC 6.2.1.26), encoded by 615.1.peg.3185.
- H+ + O-Succinylbenzoyl-CoA => 1,4-Dihydroxy-2-naphthoyl-CoA + H2O in the cytosol. 1,4-dihydroxy-2-naphthoyl-CoA synthase, encoded by 615.1.peg.3183.
- 1,4-Dihydroxy-2-naphthoyl-CoA + H2O => CoA + 1,4-Dihydroxy-2-naphthoate + H+ in the cytosol. 1,4-dihydroxy-2-naphthoyl-CoA hydrolase, encoded by 615.1.peg.352.
- 1,4-Dihydroxy-2-naphthoate + all-trans-Octaprenyl diphosphate => 2-Demethylmenaquinone 8 + CO2 + H+ + Diphosphate in the cytosol. 1,4-dihydroxy-2-naphthoate octaprenyltransferase, encoded by 615.1.peg.3519.
- O-Succinylbenzoyl-CoA => CoA + 1,4-Dihydroxy-2-naphthoate in the cytosol. naphthoate synthase (EC 4.1.3.36), encoded by g.245248.CDS.2547.

Genes: g.245248.CDS.108, g.245248.CDS.3245, g.245248.CDS.3206, 615.1.peg.3906, g.245248.CDS.4521, 615.1.peg.1933, 615.1.peg.3519, 615.1.peg.3183, 615.1.peg.3196, 615.1.peg.1934, g.245248.CDS.2418, 615.1.peg.352, g.245248.CDS.4103, g.245248.CDS.2547, 615.1.peg.2410, 615.1.peg.5311, 615.1.peg.2409, 615.1.peg.3130, 615.1.peg.3918, 615.1.peg.3908, 615.1.peg.3181, 615.1.peg.3182, 615.1.peg.3185, 615.1.peg.3184